One subsystem of AGORA2 Enterococcus faecium E1731, a genome-scale metabolic model of Enterococcus faecium E1731, version 2.01: 7 reactions and 4 genes.

1. pyruvatethiamin diphosphate acetaldehydetransferase, EC 2.2.1.6
   H+ + Pyruvate + Thiamine diphosphate → CO2 + Hydroxy ethyl Thiamin diphosphate  (cytosol)
   Genes: OK3_RS12830 or (OK3_RS10300 and OK3_RS10305)
   MetaNetX MNXR73600

2. Isoleucine Transaminase, EC 2.6.1.42
   2-Oxoglutarate + L-isoleucine ⇌ 3-methyl-2-oxopentanoate + L-glutamate  (cytosol)
   Genes: 1138913.3.825_18.peg
   Rhea 24804; KEGG R02199; MetaNetX MNXR96228

3. 2-oxoisovalerate dehydrogenase (acylating; 3-methyl-2-oxopentanoate), EC 1.2.1.25
   3-methyl-2-oxopentanoate + CoA + NAD+ → 2-methylbutanoyl-CoA(4-) + CO2 + NADH  (cytosol)
   MetaNetX MNXR79602

4. Leucine Transaminase, EC 2.6.1.42, 2.6.1.6, 2.6.1.67
   2-Oxoglutarate + L-leucine ⇌ 4-methyl-2-oxopentanoate + L-glutamate  (cytosol)
   Genes: 1138913.3.825_18.peg
   Rhea 18324; KEGG R01090; MetaNetX MNXR96229

5. 2-oxoisovalerate dehydrogenase (acylating; 4-methyl-2-oxopentaoate), EC 1.2.1.25
   4-methyl-2-oxopentanoate + CoA + NAD+ ⇌ CO2 + Isovaleryl-CoA + NADH  (cytosol)
   MetaNetX MNXR3955

6. Valine Transaminase, EC 2.6.1.42, 2.6.1.6
   2-Oxoglutarate + L-valine ⇌ 3-methyl-2-oxobutanoate + L-glutamate  (cytosol)
   Genes: 1138913.3.825_18.peg
   KEGG R01214; MetaNetX MNXR96230

7. Lipoamide synthase, EC 1.2.4.1
   S-Acetyldihydrolipoamide + Thiamine diphosphate → Hydroxy ethyl Thiamin diphosphate + lipoamide  (cytosol)
   Genes: OK3_RS10300 and OK3_RS10305
   MetaNetX MNXR79609

Subsystem: Valine, leucine, and isoleucine metabolism